Organism: Homo sapiens
Category: Metabolic

## Reactions and transport
1. NADH + Dihydroxyacetone phosphate + Hydrogen Ion => NAD + Glycerol 3-phosphate; catalyst: Glycerol-3-phosphate dehydrogenase [NAD(+)], cytoplasmic (GPD1)
2. Octanoyl-CoA + Glycerol 3-phosphate => Coenzyme A + LPA(8:0/0:0); catalyst: Glycerol-3-phosphate acyltransferase 1, mitochondrial (GPAM)
3. LPA(8:0/0:0) + Isoheneicosanoyl-CoA => Coenzyme A + PA(8:0/i-21:0); catalyst: 1-acyl-sn-glycerol-3-phosphate acyltransferase alpha (AGPAT1)
4. Water + PA(8:0/i-21:0) => DG(8:0/i-21:0/0:0) + Phosphate; catalyst: Phosphatidate phosphatase LPIN1 (LPIN1)
5. Stearoyl-CoA + DG(8:0/i-21:0/0:0) => Coenzyme A + TG(8:0/i-21:0/18:0); catalyst: Diacylglycerol O-acyltransferase 1 (DGAT1)

## Linked pathways
Glycolysis via Dihydroxyacetone phosphate

## Proteins
Glycerol-3-phosphate acyltransferase 1, mitochondrial (GPAM, Q9HCL2); Glycerol-3-phosphate dehydrogenase [NAD(+)], cytoplasmic (GPD1, P21695); 1-acyl-sn-glycerol-3-phosphate acyltransferase alpha (AGPAT1, Q99943); Diacylglycerol O-acyltransferase 1 (DGAT1, O75907); Phosphatidate phosphatase LPIN1 (LPIN1, Q14693)

## Metabolites
Coenzyme A; DG(8:0/i-21:0/0:0); Dihydroxyacetone phosphate; Glycerol 3-phosphate; Hydrogen Ion; Isoheneicosanoyl-CoA; LPA(8:0/0:0); NAD; NADH; Octanoyl-CoA; PA(8:0/i-21:0); Phosphate; Stearoyl-CoA; TG(8:0/i-21:0/18:0); Water

## Summary
A triglyceride (TG, triacylglycerol, TAG, or triacylglyceride) is an ester derived from glycerol and three fatty acids. Triglycerides are the main constituents of body fat in humans and other animals, as well as vegetable fat. They are also present in the blood to enable the bidirectional transference of adipose fat and blood glucose from the liver, and are a major component of human skin oils. (Wikipedia) De novo biosynthesis of triglycerides is also known as the phosphatidic acid pathway, and it is mainly associated with the liver and adipose tissue. All membrane-localized enzymes are coloured dark green in the image. First, dihydroxyacetone phosphate (or glycerone phosphate) from glycolysis is used by the cytosolic enzyme glycerol-3-phosphate dehydrogenase [NAD(+)] to synthesize sn-glycerol 3-phosphate. Second, the mitochondrial outer membrane enzyme glycerol-3-phosphate acyltransferase esterifies an acyl-group to the sn-1 position of sn-glycerol 3-phosphate to form 1-acyl-sn-glycerol 3-phosphate (lysophosphatidic acid or LPA). The next three steps are localized to the endoplasmic reticulum membrane. The enzyme 1-acyl-sn-glycerol-3-phosphate acyltransferase converts LPA into phosphatidic acid (1,2-diacyl-sn-glycerol 3-phosphate) by esterifying an acyl-group to the sn-2 position of the glycerol backbone. Next, magnesium-dependent phosphatidate phosphatase catalyzes the conversion of phosphatidic acid into diacylglycerol. Last, the enzyme diacylglycerol O-acyltransferase synthesizes triacylglycerol from diacylglycerol and a fatty acyl-CoA.

## References
PMID 18238778, PMID 21873652, PMID 16214399, PMID 8944226, PMID 24549054, PMID 7772607, PMID 14702039, PMID 17974005

Pathway: De Novo Triacylglycerol Biosynthesis TG(8:0/i-21:0/18:0) (SMP0037785, PW038688)